Folate biosynthesis in Alteromonas macleodii
Subsystem of MIT1002_MajorityRule_SEED_model (C-CoMP-STC/GEM-mit1002), a genome-scale metabolic model of Alteromonas macleodii. It holds 15 reactions and 18 genes.
The model file names no subsystems; reactions are grouped by the subsystem or pathway that their identifiers have in BiGG, VMH, KEGG or MetaCyc, so a group may be only a fragment of its pathway.

reaction | equation | compartment | EC | gene rule | PMID
rxn01257_c0: chorismate:L-glutamine aminotransferase | L-Glutamine + Chorismate <-> L-Glutamate + ADC | cytosol_0 | 2.6.1.85 | MIT1002_02008 or MIT1002_00439 | -
rxn01603_c0: 7,8-dihydropteroate:L-glutamate ligase (ADP-forming) | ATP + L-Glutamate + Dihydropteroate -> ADP + Phosphate + H+ + Dihydrofolate | cytosol_0 | 6.3.2.12, 6.3.2.17 | MIT1002_02527 | -
rxn03841_c0: 4-amino-4-deoxychorismate pyruvate-lyase | ADC -> Pyruvate + H+ + ABEE | cytosol_0 | 4.1.3.38 | MIT1002_01736 | -
rxn02201_c0: 2 amino 4 hydroxy 6 hydroxymethyl 7 8 dihydropteridine diphosphate 4 aminobenzoate 2 amino 4 hydroxydihydropteridine 6 methenyltransferase | ABEE + 2-Amino-4-hydroxy-6-hydroxymethyl-7-8-dihydropteridinediphosphate -> PPi + H+ + Dihydropteroate | cytosol_0 | 2.5.1.15 | MIT1002_01866 | -
rxn02200_c0: 2 amino 4 hydroxy 6 hydroxymethyl 7 8 dihydropteridine 4 aminobenzoate 2 amino 4 hydroxydihydropteridine 6 methenyltransferase | ABEE + 6-hydroxymethyl dihydropterin <-> H2O + Dihydropteroate | cytosol_0 | 2.5.1.15 | MIT1002_01866 | -
rxn00302_c0: GTP 8 9 hydrolase | H2O + GTP -> Formamidopyrimidine nucleoside triphosphate | cytosol_0 | 3.5.4.16 | MIT1002_03861 or MIT1002_03758 | -
rxn03419_c0: formamidopyrimidine nucleoside triphosphate amidohydrolase | H2O + Formamidopyrimidine nucleoside triphosphate <-> Formate + H+ + 2,5-Diaminopyrimidine nucleoside triphosphate | cytosol_0 | 3.5.4.16 | MIT1002_03861 or MIT1002_03758 | -
rxn03421_c0: 2 5 Diaminopyrimidine nucleoside triphosphate mutase | 2,5-Diaminopyrimidine nucleoside triphosphate <-> 2,5-Diamino-6-(5'-triphosphoryl-3',4'-trihydroxy-2'-oxopentyl)- amino-4-oxopyrimidine | cytosol_0 | 3.5.4.16 | MIT1002_03758 or MIT1002_03861 | -
rxn03174_c0: 2 Amino 4 hydroxy 6 erythro 1 2 3 trihydroxypropyl dihydropteridine triphosphate hydrolase | 2,5-Diamino-6-(5'-triphosphoryl-3',4'-trihydroxy-2'-oxopentyl)- amino-4-oxopyrimidine -> H2O + 7,8-Dihydroneopterin 3'-triphosphate | cytosol_0 | 3.5.4.16 | MIT1002_03758 or MIT1002_03861 | -
rxn03173_c0: Dihydroneopterin triphosphate pyrophosphatase | H2O + 7,8-Dihydroneopterin 3'-triphosphate -> PPi + 2 H+ + Dihydroneopterin phosphate | cytosol_0 | 3.6.1.-, 3.6.1.67 | MIT1002_01330 | -
rxn02986_c0: 2 amino 4 hydroxy 6 erythro 1 2 3 trihydroxypropyl dihydropteridine triphosphate lyase | 7,8-Dihydroneopterin 3'-triphosphate <-> Triphosphate + 6-Pyruvoyltetrahydropterin | cytosol_0 | 4.2.3.12 | MIT1002_01984 | -
rxn03167_c0: 2 Amino 4 hydroxy 6 erythro 1 2 3 trihydroxypropyl dihydropteridine triphosphate phosphohydrolase alkaline optimum | 3 H2O + 7,8-Dihydroneopterin 3'-triphosphate -> 3 Phosphate + 3 H+ + Dihydroneopterin | cytosol_0 | 3.1.3.1 | MIT1002_03607 or MIT1002_02829 or MIT1002_02422 or MIT1002_00601 or MIT1002_03051 | -
rxn02504_c0: 2 amino 4 hydroxy 6 D erythro 1 2 3 trihydroxypropyl 7 8 dihydropteridine glycolaldehyde lyase | Dihydroneopterin <-> Glycolaldehyde + 6-hydroxymethyl dihydropterin | cytosol_0 | 4.1.2.25 | MIT1002_00741 | -
rxn02503_c0: ATP 2 amino 4 hydroxy 6 hydroxymethyl 7 8 dihydropteridine 6 pyrophosphotransferase | ATP + 6-hydroxymethyl dihydropterin -> AMP + H+ + 2-Amino-4-hydroxy-6-hydroxymethyl-7-8-dihydropteridinediphosphate | cytosol_0 | 2.7.6.3 | MIT1002_00742 or MIT1002_03693 | -
rxn07436_c0: 7 aminomethyl 7 carbaguanine NADP plus oxidoreductase | 2 NADP + Base Q <-> 2 NADPH + 3 H+ + 7-Cyano-7-deazaguanine | cytosol_0 | 1.7.1.13 | MIT1002_00988 | -